# Carbon metabolism - Meyerozyma guilliermondii
KEGG pathway pgu01200
Organism: Meyerozyma guilliermondii (Eukaryotes > Fungi > Ascomycetes > Pichiomycetes)
Projected from a reference pathway through KEGG orthologs, so not all of it need apply to this organism.
Class: Pathway map

Pentose phosphate pathway (Pentose phosphate cycle) (module M00004, complete in this genome)
1. beta-D-Glucose 6-phosphate => D-Glucono-1,5-lactone 6-phosphate. beta-D-Glucose 6-phosphate + NADP+ <=> D-Glucono-1,5-lactone 6-phosphate + NADPH + H+ (R02736, EC 1.1.1.363, 1.1.1.49). Catalysed by glucose-6-phosphate 1-dehydrogenase: PGUG_03724. Alternatively: beta-D-Glucose 6-phosphate + NAD+ <=> D-Glucono-1,5-lactone 6-phosphate + NADH + H+ (R10907, EC 1.1.1.363). Catalysed by glucose-6-phosphate 1-dehydrogenase: PGUG_03724.
2. D-Glucono-1,5-lactone 6-phosphate => 6-Phospho-D-gluconate. D-Glucono-1,5-lactone 6-phosphate + H2O <=> 6-Phospho-D-gluconate (R02035, EC 3.1.1.31). Catalysed by 6-phosphogluconolactonase: PGUG_03564, PGUG_04072.
3. 6-Phospho-D-gluconate => D-Ribulose 5-phosphate. 6-Phospho-D-gluconate + NADP+ <=> D-Ribulose 5-phosphate + CO2 + NADPH + H+ (R01528, EC 1.1.1.44). Catalysed by 6-phosphogluconate dehydrogenase: PGUG_05084. Alternatively: 6-Phospho-D-gluconate + NAD+ <=> D-Ribulose 5-phosphate + CO2 + NADH + H+ (R10221, EC 1.1.1.343). Catalysed by 6-phosphogluconate dehydrogenase: PGUG_05084.
4. D-Ribulose 5-phosphate <=> D-Xylulose 5-phosphate (R01529, EC 5.1.3.1). Catalysed by ribulose-phosphate 3-epimerase: PGUG_00951.
5. From the product of step 3: D-Ribulose 5-phosphate <=> D-Ribose 5-phosphate. D-Ribose 5-phosphate <=> D-Ribulose 5-phosphate (R01056, EC 5.3.1.6). Catalysed by ribose 5-phosphate isomerase A: PGUG_02027.
6. D-Ribose 5-phosphate + D-Xylulose 5-phosphate <=> Sedoheptulose 7-phosphate + D-Glyceraldehyde 3-phosphate. Sedoheptulose 7-phosphate + D-Glyceraldehyde 3-phosphate <=> D-Ribose 5-phosphate + D-Xylulose 5-phosphate (R01641, EC 2.2.1.1). Catalysed by transketolase: PGUG_01282.
7. Sedoheptulose 7-phosphate + D-Glyceraldehyde 3-phosphate <=> D-Erythrose 4-phosphate + D-Fructose 6-phosphate (R08575, EC 2.2.1.2). Catalysed by transaldolase: PGUG_00294.
8. D-Erythrose 4-phosphate + D-Xylulose 5-phosphate <=> D-Fructose 6-phosphate + D-Glyceraldehyde 3-phosphate. D-Fructose 6-phosphate + D-Glyceraldehyde 3-phosphate <=> D-Erythrose 4-phosphate + D-Xylulose 5-phosphate (R01067, EC 2.2.1.1). Catalysed by transketolase: PGUG_01282.
9. D-Fructose 6-phosphate <=> alpha-D-Glucose 6-phosphate. alpha-D-Glucose 6-phosphate <=> D-Fructose 6-phosphate (R13199, EC 5.3.1.9). Catalysed by glucose-6-phosphate isomerase: PGUG_00926.
10. alpha-D-Glucose 6-phosphate <=> beta-D-Glucose 6-phosphate (R02739, EC 5.3.1.9). Catalysed by glucose-6-phosphate isomerase: PGUG_00926.

Glycolysis (Embden-Meyerhof pathway), glucose => pyruvate (module M00001, complete in this genome)
1. alpha-D-Glucose => alpha-D-Glucose 6-phosphate. ATP + alpha-D-Glucose <=> ADP + alpha-D-Glucose 6-phosphate (R01786, EC 2.7.1.1). Catalysed by hexokinase: PGUG_00480, PGUG_00965, PGUG_02601.
2. alpha-D-Glucose 6-phosphate <=> D-Fructose 6-phosphate. Reaction R13199 (PGUG_00926), as in step 9 of module M00004.
3. D-Fructose 6-phosphate => D-Fructose 1,6-bisphosphate. ATP + D-Fructose 6-phosphate <=> ADP + D-Fructose 1,6-bisphosphate (R00756, EC 2.7.1.11). Catalysed by 6-phosphofructokinase 1: PGUG_03026, PGUG_04679.
4. D-Fructose 1,6-bisphosphate <=> Glycerone phosphate + D-Glyceraldehyde 3-phosphate (R01068, EC 4.1.2.13). Catalysed by fructose-bisphosphate aldolase, class II: PGUG_05240.
5. Glycerone phosphate <=> D-Glyceraldehyde 3-phosphate. D-Glyceraldehyde 3-phosphate <=> Glycerone phosphate (R01015, EC 5.3.1.1). Catalysed by triosephosphate isomerase (TIM): PGUG_01405.
6. D-Glyceraldehyde 3-phosphate <=> 3-Phospho-D-glyceroyl phosphate. D-Glyceraldehyde 3-phosphate + Orthophosphate + NAD+ <=> 3-Phospho-D-glyceroyl phosphate + NADH + H+ (R01061, EC 1.2.1.12). Catalysed by glyceraldehyde 3-phosphate dehydrogenase (phosphorylating): PGUG_01317, PGUG_04596.
7. 3-Phospho-D-glyceroyl phosphate <=> 3-Phospho-D-glycerate. ATP + 3-Phospho-D-glycerate <=> ADP + 3-Phospho-D-glyceroyl phosphate (R01512, EC 2.7.2.3). Catalysed by phosphoglycerate kinase: PGUG_03808.
8. 3-Phospho-D-glycerate <=> 2-Phospho-D-glycerate. 2-Phospho-D-glycerate <=> 3-Phospho-D-glycerate (R01518, EC 5.4.2.11). Catalysed by 2,3-bisphosphoglycerate-dependent phosphoglycerate mutase: PGUG_04807, PGUG_05024.
9. 2-Phospho-D-glycerate <=> Phosphoenolpyruvate. 2-Phospho-D-glycerate <=> Phosphoenolpyruvate + H2O (R00658, EC 4.2.1.11). Catalysed by enolase 1/2/3: PGUG_04391.
10. Phosphoenolpyruvate => Pyruvate. ATP + Pyruvate <=> ADP + Phosphoenolpyruvate (R00200, EC 2.7.1.40). Catalysed by pyruvate kinase: PGUG_00716.

Malonate semialdehyde pathway, propanoyl-CoA => acetyl-CoA (module M00013, complete in this genome)
1. Propanoyl-CoA => Propenoyl-CoA. Propanoyl-CoA + Oxygen <=> Propenoyl-CoA + Hydrogen peroxide (R12356, EC 1.3.3.6). Catalysed by acyl-CoA oxidase: PGUG_00645, PGUG_00646, PGUG_01193.
2. Propenoyl-CoA => 3-Hydroxypropionyl-CoA. 3-Hydroxypropionyl-CoA <=> Propenoyl-CoA + H2O (R03045, EC 4.2.1.-). Catalysed by multifunctional beta-oxidation protein: PGUG_03524.
3. 3-Hydroxypropionyl-CoA => 3-Hydroxypropanoate. 3-Hydroxypropanoate + CoA <=> 3-Hydroxypropionyl-CoA + H2O (R03158, EC 3.1.2.4). Catalysed by 3-hydroxyisobutyryl-CoA hydrolase: PGUG_04316.
4. 3-Hydroxypropanoate => 3-Oxopropanoate. 3-Hydroxypropanoate + NAD+ <=> 3-Oxopropanoate + NADH + H+ (R01608, EC 1.1.1.59). Catalysed by 3-hydroxyisobutyrate/3-hydroxypropionate dehydrogenase: PGUG_03513.
5. 3-Oxopropanoate => Acetyl-CoA. 3-Oxopropanoate + CoA + NAD+ <=> Acetyl-CoA + CO2 + NADH + H+ (R00705, EC 1.2.1.18, 1.2.1.27). Catalysed by malonate-semialdehyde dehydrogenase (acetylating) / methylmalonate-semialdehyde dehydrogenase: PGUG_05360. Alternatively: 3-Oxopropanoate + CoA + NADP+ <=> Acetyl-CoA + CO2 + NADPH + H+ (R00706, EC 1.2.1.18). Catalysed by malonate-semialdehyde dehydrogenase (acetylating) / methylmalonate-semialdehyde dehydrogenase: PGUG_05360.

Formaldehyde assimilation, xylulose monophosphate pathway (module M00344, complete in this genome)
1. Formaldehyde => Glycerone. D-Xylulose 5-phosphate + Formaldehyde <=> D-Glyceraldehyde 3-phosphate + Glycerone (R01440, EC 2.2.1.3). Catalysed by dihydroxyacetone synthase: PGUG_01217.
2. Glycerone => Glycerone phosphate. ATP + Glycerone <=> ADP + Glycerone phosphate (R01011, EC 2.7.1.29). Catalysed by triose/dihydroxyacetone kinase / FAD-AMP lyase (cyclizing): PGUG_00228.
3. Glycerone phosphate <=> D-Fructose 1,6-bisphosphate. Reaction R01068 (PGUG_05240), as in step 4 of module M00001.
4. D-Fructose 1,6-bisphosphate => D-Fructose 6-phosphate. D-Fructose 1,6-bisphosphate + H2O <=> D-Fructose 6-phosphate + Orthophosphate (R00762, EC 3.1.3.11). Catalysed by fructose-1,6-bisphosphatase I: PGUG_03973.

Citrate cycle, first carbon oxidation, oxaloacetate => 2-oxoglutarate (module M00010, complete in this genome)
1. Oxaloacetate + Acetyl-CoA <=> Citrate. Citrate + CoA <=> Acetyl-CoA + H2O + Oxaloacetate (R00351, EC 2.3.3.1). Catalysed by citrate synthase: PGUG_00307.
2. Citrate => Isocitrate. Citrate <=> cis-Aconitate + H2O (R01325, EC 4.2.1.3). Catalysed by aconitate hydratase: PGUG_00102. Then: Isocitrate <=> cis-Aconitate + H2O (R01900, EC 4.2.1.3). Catalysed by aconitate hydratase: PGUG_00102. Alternatively: Citrate <=> Isocitrate (R01324, EC 4.2.1.3). Catalysed by aconitate hydratase: PGUG_00102.
3. Isocitrate => 2-Oxoglutarate. Isocitrate + NADP+ <=> Oxalosuccinate + NADPH + H+ (R01899, EC 1.1.1.42). Catalysed by isocitrate dehydrogenase: PGUG_02805, PGUG_03659. Then: Oxalosuccinate <=> 2-Oxoglutarate + CO2 (R00268, EC 1.1.1.42). Catalysed by isocitrate dehydrogenase: PGUG_02805, PGUG_03659. Alternatively: Isocitrate + NADP+ <=> 2-Oxoglutarate + CO2 + NADPH + H+ (R00267, EC 1.1.1.42). Catalysed by isocitrate dehydrogenase: PGUG_02805, PGUG_03659. Alternatively: Isocitrate + NAD+ <=> 2-Oxoglutarate + CO2 + NADH + H+ (R00709, EC 1.1.1.41). Catalysed by isocitrate dehydrogenase (NAD+): PGUG_02910, PGUG_03146.

Glyoxylate cycle (module M00012, complete in this genome)
1. Acetyl-CoA + Oxaloacetate <=> Citrate. Reaction R00351 (PGUG_00307), as in step 1 of module M00010.
2. Citrate => cis-Aconitate. Reaction R01325 (PGUG_00102), as in step 2 of module M00010.
3. cis-Aconitate => Isocitrate. Reaction R01900 (PGUG_00102), as in step 2 of module M00010.
4. Isocitrate => Glyoxylate. Isocitrate <=> Succinate + Glyoxylate (R00479, EC 4.1.3.1). Catalysed by isocitrate/methylisocitrate lyase: PGUG_04804.
5. Acetyl-CoA + Glyoxylate <=> (S)-Malate. (S)-Malate + CoA <=> Acetyl-CoA + H2O + Glyoxylate (R00472, EC 2.3.3.9). Catalysed by malate synthase: PGUG_03327.
6. (S)-Malate <=> Oxaloacetate. (S)-Malate + NAD+ <=> Oxaloacetate + NADH + H+ (R00342, EC 1.1.1.37). Catalysed by malate dehydrogenase: PGUG_01503, PGUG_02540, PGUG_02579.

Glycine cleavage system (module M00621, complete in this genome)
1. Glycine + Lipoylprotein <=> [Protein]-S8-aminomethyldihydrolipoyllysine + CO2 (R03425, EC 1.4.4.2). Catalysed by glycine cleavage system P protein (glycine dehydrogenase): PGUG_04868.
2. [Protein]-S8-aminomethyldihydrolipoyllysine + Tetrahydrofolate <=> Dihydrolipoylprotein + 5,10-Methylenetetrahydrofolate + Ammonia (R04125, EC 2.1.2.10). Catalysed by glycine cleavage system T protein (aminomethyltransferase): PGUG_05751.
3. Dihydrolipoylprotein => Lipoylprotein. Dihydrolipoylprotein + NAD+ <=> Lipoylprotein + NADH + H+ (R03815, EC 1.8.1.4). Catalysed by dihydrolipoyl dehydrogenase: PGUG_01180.
4. From the substrate of step 2: Glycine + Tetrahydrofolate => Ammonia + 5,10-Methylenetetrahydrofolate. Glycine + Tetrahydrofolate + NAD+ <=> 5,10-Methylenetetrahydrofolate + Ammonia + CO2 + NADH + H+ (R01221, EC 1.4.1.27). Catalysed by glycine cleavage system P protein (glycine dehydrogenase): PGUG_04868; dihydrolipoyl dehydrogenase: PGUG_01180; glycine cleavage system T protein (aminomethyltransferase): PGUG_05751; glycine cleavage system H protein: PGUG_05602.

Serine biosynthesis, glycerate-3P => serine (module M00020, complete in this genome)
1. 3-Phospho-D-glycerate => 3-Phosphonooxypyruvate. 3-Phospho-D-glycerate + NAD+ <=> 3-Phosphonooxypyruvate + NADH + H+ (R01513, EC 1.1.1.95). Catalysed by D-3-phosphoglycerate dehydrogenase / 2-oxoglutarate reductase: PGUG_01716.
2. 3-Phosphonooxypyruvate => O-Phospho-L-serine. O-Phospho-L-serine + 2-Oxoglutarate <=> 3-Phosphonooxypyruvate + L-Glutamate (R04173, EC 2.6.1.52). Catalysed by phosphoserine aminotransferase: PGUG_02272.
3. O-Phospho-L-serine => L-Serine. O-Phospho-L-serine + H2O <=> L-Serine + Orthophosphate (R00582, EC 3.1.3.3). Catalysed by phosphoserine phosphatase: PGUG_03003.

Citrate cycle (TCA cycle, Krebs cycle) (module M00009, partly present)
1. Acetyl-CoA + Oxaloacetate <=> Citrate. Reaction R00351 (PGUG_00307), as in step 1 of module M00010.
2. Citrate => Isocitrate. Reaction R01325 (PGUG_00102), as in step 2 of module M00010. Then: Reaction R01900 (PGUG_00102), as in step 2 of module M00010. Alternatively: Reaction R01324 (PGUG_00102), as in step 2 of module M00010.
3. Isocitrate => 2-Oxoglutarate. Reaction R01899 (PGUG_02805, PGUG_03659), as in step 3 of module M00010. Then: Reaction R00268 (PGUG_02805, PGUG_03659), as in step 3 of module M00010. Alternatively: Reaction R00267 (PGUG_02805, PGUG_03659), as in step 3 of module M00010. Alternatively: Reaction R00709 (PGUG_02910, PGUG_03146), as in step 3 of module M00010.
4. 2-Oxoglutarate + Enzyme N6-(lipoyl)lysine => [Dihydrolipoyllysine-residue succinyltransferase] S-succinyldihydrolipoyllysine. 2-Oxoglutarate + Thiamin diphosphate <=> 3-Carboxy-1-hydroxypropyl-ThPP + CO2 (R00621, EC 1.2.4.2). Catalysed by 2-oxoglutarate dehydrogenase E1 component: PGUG_03460. Then: 3-Carboxy-1-hydroxypropyl-ThPP + Enzyme N6-(lipoyl)lysine <=> [Dihydrolipoyllysine-residue succinyltransferase] S-succinyldihydrolipoyllysine + Thiamin diphosphate (R03316, EC 1.2.4.2). Catalysed by 2-oxoglutarate dehydrogenase E1 component: PGUG_03460. Alternatively: 2-Oxoglutarate + Enzyme N6-(lipoyl)lysine <=> [Dihydrolipoyllysine-residue succinyltransferase] S-succinyldihydrolipoyllysine + CO2 (R01700, EC 1.2.4.2). Catalysed by 2-oxoglutarate dehydrogenase E1 component: PGUG_03460.
5. [Dihydrolipoyllysine-residue succinyltransferase] S-succinyldihydrolipoyllysine => Succinyl-CoA + Enzyme N6-(dihydrolipoyl)lysine. Succinyl-CoA + Enzyme N6-(dihydrolipoyl)lysine <=> CoA + [Dihydrolipoyllysine-residue succinyltransferase] S-succinyldihydrolipoyllysine (R02570, EC 2.3.1.61). Catalysed by 2-oxoglutarate dehydrogenase E2 component (dihydrolipoamide succinyltransferase): PGUG_03476.
6. Enzyme N6-(dihydrolipoyl)lysine => Enzyme N6-(lipoyl)lysine. Enzyme N6-(dihydrolipoyl)lysine + NAD+ <=> Enzyme N6-(lipoyl)lysine + NADH + H+ (R07618, EC 1.8.1.4). Catalysed by dihydrolipoyl dehydrogenase: PGUG_01180.
7. Succinyl-CoA <=> Succinate. GTP + Succinate + CoA <=> GDP + Orthophosphate + Succinyl-CoA (R00432, EC 6.2.1.4). Catalysed by succinyl-CoA synthetase alpha subunit: PGUG_02787; succinyl-CoA synthetase beta subunit: PGUG_04080. Alternatively: ITP + Succinate + CoA <=> IDP + Orthophosphate + Succinyl-CoA (R00727, EC 6.2.1.4). Catalysed by succinyl-CoA synthetase alpha subunit: PGUG_02787; succinyl-CoA synthetase beta subunit: PGUG_04080.
8. Succinate <=> Fumarate. Quinone + Succinate <=> Hydroquinone + Fumarate (R02164, EC 1.3.5.1). Catalysed by succinate dehydrogenase (ubiquinone) flavoprotein subunit: PGUG_05465; succinate dehydrogenase (ubiquinone) iron-sulfur subunit: PGUG_03289; succinate dehydrogenase (ubiquinone) membrane anchor subunit: PGUG_00504, PGUG_04469.
9. Fumarate <=> (S)-Malate. (S)-Malate <=> Fumarate + H2O (R01082, EC 4.2.1.2). Catalysed by fumarate hydratase, class II: PGUG_00963, PGUG_01341.
10. (S)-Malate <=> Oxaloacetate. Reaction R00342 (PGUG_01503, PGUG_02540, PGUG_02579), as in step 6 of module M00012.

Photorespiration (module M00532, partly present)
1. D-Ribulose 1,5-bisphosphate => 2-Phosphoglycolate + 3-Phospho-D-glycerate. Reaction R03140. No gene is listed for this step.
2. 2-Phosphoglycolate => Glycolate. Reaction R01334. No gene is listed for this step.
3. Glycolate + Oxygen <=> Glyoxylate + Hydrogen peroxide (R00475, EC 1.1.3.15). Catalysed by (S)-2-hydroxy-acid oxidase: PGUG_04504.
4. Hydrogen peroxide => Oxygen. 2 Hydrogen peroxide <=> Oxygen + 2 H2O (R00009, EC 1.11.1.6). Catalysed by catalase: PGUG_01850, PGUG_05581.
5. From the product of step 3: Glyoxylate + L-Glutamate => 2-Oxoglutarate + Glycine. Glycine + 2-Oxoglutarate <=> Glyoxylate + L-Glutamate (R00372, EC 2.6.1.44). Catalysed by alanine-glyoxylate transaminase / serine-glyoxylate transaminase / serine-pyruvate transaminase: PGUG_04024.
  Alternative to step 5: Glyoxylate => Glycine. L-Alanine + Glyoxylate <=> Pyruvate + Glycine (R00369, EC 2.6.1.44). Catalysed by alanine-glyoxylate transaminase / serine-glyoxylate transaminase / serine-pyruvate transaminase: PGUG_04024.
6. Glycine => L-Serine. 5,10-Methylenetetrahydrofolate + Glycine + H2O <=> Tetrahydrofolate + L-Serine (R00945, EC 2.1.2.1). Catalysed by glycine hydroxymethyltransferase: PGUG_02603, PGUG_05611.
7. L-Serine + Glyoxylate <=> Hydroxypyruvate + Glycine (R00588, EC 2.6.1.45). Catalysed by alanine-glyoxylate transaminase / serine-glyoxylate transaminase / serine-pyruvate transaminase: PGUG_04024.
8. Hydroxypyruvate => D-Glycerate. Reaction R01388 or R01392. No gene is listed for this step.
9. D-Glycerate => 3-Phospho-D-glycerate. ATP + D-Glycerate <=> ADP + 3-Phospho-D-glycerate (R01514, EC 2.7.1.31). Catalysed by D-glycerate 3-kinase: PGUG_02856.
10. From the product of step 7: Glycine => Ammonia. Reaction R01221 (PGUG_04868, PGUG_01180, PGUG_05751, PGUG_05602), as in step 4 of module M00621.

C4-dicarboxylic acid cycle, NAD - malic enzyme type (module M00171, partly present)
1. Phosphoenolpyruvate => Oxaloacetate. Reaction R00345. No gene is listed for this step.
2. Oxaloacetate <=> L-Aspartate. L-Aspartate + 2-Oxoglutarate <=> Oxaloacetate + L-Glutamate (R00355, EC 2.6.1.1). Catalysed by aspartate aminotransferase, cytoplasmic: PGUG_02577, PGUG_03485; aspartate aminotransferase, mitochondrial: PGUG_05294.
3. L-Aspartate <=> Oxaloacetate. Reaction R00355 (PGUG_02577, PGUG_03485, PGUG_05294), as in step 2 of module M00171.
4. Oxaloacetate <=> (S)-Malate. Reaction R00342 (PGUG_01503, PGUG_02540, PGUG_02579), as in step 6 of module M00012.
5. (S)-Malate <=> Pyruvate. (S)-Malate + NAD+ <=> Pyruvate + CO2 + NADH + H+ (R00214, EC 1.1.1.38). Catalysed by malate dehydrogenase (oxaloacetate-decarboxylating): PGUG_00881.
6. Pyruvate <=> L-Alanine. L-Alanine + 2-Oxoglutarate <=> Pyruvate + L-Glutamate (R00258, EC 2.6.1.2). Catalysed by alanine transaminase: PGUG_02164, PGUG_03925.
7. L-Alanine <=> Pyruvate. Reaction R00258 (PGUG_02164, PGUG_03925), as in step 6 of module M00171.
8. Pyruvate => Phosphoenolpyruvate. Reaction R00206. No gene is listed for this step.

Further reactions
  Acetoacetyl-CoA <=> Acetyl-CoA. 2 Acetyl-CoA <=> CoA + Acetoacetyl-CoA (R00238, EC 2.3.1.9). Catalysed by acetyl-CoA C-acetyltransferase: PGUG_01489.
  D-Erythrose 4-phosphate + Glycerone phosphate => Sedoheptulose 1,7-bisphosphate. Sedoheptulose 1,7-bisphosphate <=> Glycerone phosphate + D-Erythrose 4-phosphate (R01829, EC 4.1.2.13). Catalysed by fructose-bisphosphate aldolase, class II: PGUG_05240.
  Pyruvate => Oxaloacetate. ATP + Pyruvate + HCO3- <=> ADP + Orthophosphate + Oxaloacetate (R00344, EC 6.4.1.1). Catalysed by pyruvate carboxylase: PGUG_03757.
  Acetate => Acetyl-CoA. ATP + Acetate + CoA <=> AMP + Diphosphate + Acetyl-CoA (R00235, EC 6.2.1.1). Catalysed by acetyl-CoA synthetase: PGUG_04813, PGUG_05561.
  Oxaloacetate => Phosphoenolpyruvate. ATP + Oxaloacetate <=> ADP + Phosphoenolpyruvate + CO2 (R00341, EC 4.1.1.49). Catalysed by phosphoenolpyruvate carboxykinase (ATP): PGUG_01239.
  O-Acetyl-L-serine + Hydrogen sulfide => L-Cysteine. O-Acetyl-L-serine + Hydrogen sulfide <=> L-Cysteine + Acetate (R00897, EC 2.5.1.47). Catalysed by cysteine synthase: PGUG_03168, PGUG_04175; O-acetylhomoserine/O-acetylserine sulfhydrylase: PGUG_01379.
  D-Ribose 5-phosphate <=> 5-Phospho-alpha-D-ribose 1-diphosphate. ATP + D-Ribose 5-phosphate <=> AMP + 5-Phospho-alpha-D-ribose 1-diphosphate (R01049, EC 2.7.6.1). Catalysed by ribose-phosphate pyrophosphokinase: PGUG_02175, PGUG_02477, PGUG_03731, PGUG_05233.
  Pyruvate => Acetyl-CoA. Pyruvate + CoA + NAD+ <=> Acetyl-CoA + CO2 + NADH + H+ (R00209, EC 1.2.1.104). Catalysed by pyruvate dehydrogenase E1 component subunit alpha: PGUG_04335; pyruvate dehydrogenase E1 component subunit beta: PGUG_03763; dihydrolipoyl dehydrogenase: PGUG_01180; pyruvate dehydrogenase E2 component (dihydrolipoyllysine-residue acetyltransferase): PGUG_00150.
  Butanoyl-CoA => Crotonoyl-CoA. Butanoyl-CoA + FAD <=> FADH2 + Crotonoyl-CoA (R01175, EC 1.3.3.6). Catalysed by acyl-CoA oxidase: PGUG_00645, PGUG_00646, PGUG_01193.
  2-Oxoglutarate => Succinyl-CoA. 2-Oxoglutarate + CoA + NAD+ <=> Succinyl-CoA + CO2 + NADH + H+ (R08549, EC 1.2.1.105). Catalysed by 2-oxoglutarate dehydrogenase E1 component: PGUG_03460; dihydrolipoyl dehydrogenase: PGUG_01180; 2-oxoglutarate dehydrogenase E2 component (dihydrolipoamide succinyltransferase): PGUG_03476.
  alpha-D-Glucose 6-phosphate <=> beta-D-Fructose 6-phosphate (R02740, EC 5.3.1.9). Catalysed by glucose-6-phosphate isomerase: PGUG_00926.
  L-Serine => Ammonia + Pyruvate. L-Serine <=> Pyruvate + Ammonia (R00220, EC 4.3.1.17, 4.3.1.19). Catalysed by threonine dehydratase: PGUG_02270; L-serine/L-threonine ammonia-lyase: PGUG_04906, PGUG_04966.
  Formate => CO2. Formate + NAD+ <=> H+ + CO2 + NADH (R00519, EC 1.17.1.9). Catalysed by formate dehydrogenase: PGUG_03274, PGUG_03290.
  D-Gluconic acid => 6-Phospho-D-gluconate. ATP + D-Gluconic acid <=> ADP + 6-Phospho-D-gluconate (R01737, EC 2.7.1.12). Catalysed by gluconokinase: PGUG_01486.
  Formaldehyde => Formate. S-Formylglutathione + H2O <=> Formate + Glutathione (R00527, EC 3.1.2.12). Catalysed by S-formylglutathione hydrolase: PGUG_02641.
  Formaldehyde => Formate. S-(Hydroxymethyl)glutathione + NAD+ <=> S-Formylglutathione + NADH + H+ (R06983, EC 1.1.1.284). Catalysed by S-(hydroxymethyl)glutathione dehydrogenase / alcohol dehydrogenase: PGUG_02909.
  Formamide => Formate + Ammonia. Formamide + H2O <=> Formate + Ammonia (R00524, EC 3.5.1.49). Catalysed by formamidase: PGUG_05161.

Modules complete in this genome
  Serine biosynthesis, glycerate-3P => serine (M00020)
  Formaldehyde assimilation, xylulose monophosphate pathway (M00344)
  Citrate cycle, first carbon oxidation, oxaloacetate => 2-oxoglutarate (M00010)
  Glyoxylate cycle (M00012)
  Glycolysis, core module involving three-carbon compounds (M00002)
  Pentose phosphate pathway (Pentose phosphate cycle) (M00004)
  PRPP biosynthesis, ribose-5P => PRPP (M00005)
  Pentose phosphate pathway, oxidative phase, glucose-6P => ribulose-5P (M00006)
  Glycolysis (Embden-Meyerhof pathway), glucose => pyruvate (M00001)
  Pentose phosphate pathway, non-oxidative phase, fructose-6P => ribose-5P (M00007)
  Malonate semialdehyde pathway, propanoyl-CoA => acetyl-CoA (M00013)
  Glycine cleavage system (M00621)
  Pyruvate oxidation, pyruvate => acetyl-CoA (M00307)
